One subsystem of R_gnavus (DriesClose/Validation-PaRMMoSaHN), a genome-scale metabolic model of an organism or community that the file does not name: 8 reactions and 6 genes.

- Phosphoenolpyruvate + UDP-N-acetylglucosamine => Phosphate + UDP-N-acetylglucosamine enolpyruvate in the cytosol. Phosphoenolpyruvate:UDP-N-acetyl-D-glucosamine 1-carboxyvinyl-transferase (EC 2.5.1.7), encoded by BPNJPA_14220.
- H+ + NADH + UDP-N-acetylglucosamine enolpyruvate => NAD + UDP-MurNAc in the cytosol. UDP-N-acetylmuramate:NADP+ oxidoreductase (EC 1.3.1.98, 1.1.1.158), encoded by BPNJPA_01265.
- ATP + L-Alanine + UDP-MurNAc => Phosphate + H+ + ADP + UDP-N-acetylmuramoyl-L-alanine in the cytosol. UDP-N-acetylmuramate:L-alanine ligase (ADP-forming) (EC 6.3.2.8), encoded by BPNJPA_01430.
- H+ + NADPH + UDP-N-acetylglucosamine enolpyruvate => NADP + UDP-MurNAc in the cytosol. UDP-N-acetylmuramate:NADP+ oxidoreductase (EC 1.3.1.98, 1.1.1.158), encoded by BPNJPA_01265.
- ATP + 2 D-Alanine => Phosphate + H+ + ADP + Ala-Ala in the cytosol. D-AlanineD-Alanine ligase (ADP-forming) (EC 6.3.2.4), encoded by BPNJPA_02245.
- ATP + Ala-Ala + UDP-N-acetylmuramoyl-L-alanyl-D-glutamyl-L-lysine => Phosphate + H+ + ADP + UDP-N-acetylmuramoyl-L-alanyl-D-glutamyl-L-lysyl-D-alanyl-D-alanine in the cytosol. UDP-N-acetylmuramoyl-L-alanyl-D-glutamyl-L-lysine:alanyl-D-alanine ligase (ADP-forming) (EC 6.3.2.10), encoded by BPNJPA_02250.
- ATP + Ala-Ala + UDP-N-acetylmuramoyl-L-alanyl-D-gamma-glutamyl-meso-2-6-diaminopimelate => Phosphate + H+ + ADP + UDP-N-acetylmuramoyl-L-alanyl-D-glutamyl-6-carboxy-L-lysyl-D-alanyl- D-alanine in the cytosol. UDP-N-acetylmuramoyl-L-alanyl-D-glutamyl-meso-2,6-diaminoheptanedioate:D-alanyl-D-alanine ligase(ADP-forming) (EC 6.3.2.10), encoded by BPNJPA_02250.
- ATP + meso-2,6-Diaminopimelate + UDP-N-acetylmuramoyl-L-alanyl-D-glutamate => Phosphate + H+ + ADP + UDP-N-acetylmuramoyl-L-alanyl-D-gamma-glutamyl-meso-2-6-diaminopimelate in the cytosol. UDP-N-acetylmuramoyl-L-alanyl-D-glutamate:(L)-meso-2,6-diaminoheptanedioate gamma-ligase (ADP-forming) (EC 6.3.2.13), encoded by BPNJPA_04335.

Genes: BPNJPA_14220, BPNJPA_02245, BPNJPA_04335, BPNJPA_01265, BPNJPA_01430, BPNJPA_02250

Subsystem: UDP-N-acetylmuramoyl-pentapeptide biosynthesis III (meso-diaminopimelate containing)